One subsystem of Model Exported from COBRA Toolbox (emilpaulitz/PCM), a genome-scale metabolic model of an organism or community that the file does not name: 8 reactions and 4 genes.

reaction | equation | compartment | EC | gene rule | PMID
prephenate hydro-lyase (decarboxylating; phenylpyruvate-forming) | H+, proton + Prephenate + 64.8142 prot_G00308 => H2O, water + Phenylpyruvate + CO2, carbon dioxide | chloroplast | 4.2.1.91, 4.2.1.51 | ATShahdara_1G16990 | -
prephenate hydro-lyase (decarboxylating; phenylpyruvate-forming) (reversible) | H2O, water + Phenylpyruvate + CO2, carbon dioxide + 1.70005 prot_G00308 => H+, proton + Prephenate | chloroplast | 4.2.1.91, 4.2.1.51 | ATShahdara_1G16990 | -
prephenate hydro-lyase (decarboxylating; phenylpyruvate-forming) | H+, proton + Prephenate + 66.7847 prot_G00554 => H2O, water + Phenylpyruvate + CO2, carbon dioxide | chloroplast | 4.2.1.91, 4.2.1.51 | ATShahdara_2G26460 | -
prephenate hydro-lyase (decarboxylating; phenylpyruvate-forming) (reversible) | H2O, water + Phenylpyruvate + CO2, carbon dioxide + 1.75173 prot_G00554 => H+, proton + Prephenate | chloroplast | 4.2.1.91, 4.2.1.51 | ATShahdara_2G26460 | -
prephenate hydro-lyase (decarboxylating; phenylpyruvate-forming) | H+, proton + Prephenate + 61.1372 prot_G00799 => H2O, water + Phenylpyruvate + CO2, carbon dioxide | chloroplast | 4.2.1.91, 4.2.1.51 | ATShahdara_3G16950 | -
prephenate hydro-lyase (decarboxylating; phenylpyruvate-forming) (reversible) | H2O, water + Phenylpyruvate + CO2, carbon dioxide + 1.6036 prot_G00799 => H+, proton + Prephenate | chloroplast | 4.2.1.91, 4.2.1.51 | ATShahdara_3G16950 | -
prephenate hydro-lyase (decarboxylating; phenylpyruvate-forming) | H+, proton + Prephenate + 66.3941 prot_G01563 => H2O, water + Phenylpyruvate + CO2, carbon dioxide | chloroplast | 4.2.1.91, 4.2.1.51 | ATShahdara_5G29370 | -
prephenate hydro-lyase (decarboxylating; phenylpyruvate-forming) (reversible) | H2O, water + Phenylpyruvate + CO2, carbon dioxide + 1.74148 prot_G01563 => H+, proton + Prephenate | chloroplast | 4.2.1.91, 4.2.1.51 | ATShahdara_5G29370 | -

Subsystem: MetaCyc:L-phenylalanine biosynthesis III (cytosolic, plants)